One subsystem of 1034346.9 (emmamglass/ProbioticsAndWomensHealth), a genome-scale metabolic model of Dielma fastidiosa: 3 reactions and 2 genes.
The model file names no subsystems; reactions are grouped by the subsystem or pathway that their identifiers have in BiGG, VMH, KEGG or MetaCyc, so a group may be only a fragment of its pathway.
The model names genes by KEGG entries, such as lacy:A4V08_18420. These are probably homologs, not this organism's own genes.

1. ATP:lipoate adenylyltransferase, EC 2.7.7.63
   ATP + (R)-Lipoic acid → PPi + Lipoyl-AMP  (cytosol)
   Genes: lacy:A4V08_18420

2. rxn07585, EC 2.7.7.63
   Lipoyl-AMP + Apoprotein ⇌ AMP + Protein N6-(lipoyl)lysine + 2 H+  (cytosol)
   Genes: lacy:A4V08_18420

3. octanoyl-[acp]:protein N6-octanoyltransferase, EC 2.3.1.181
   Octanoyl-ACP + Apoprotein ⇌ Protein N6-(octanoyl)lysine + ACP + H+  (cytosol)
   Genes: pcre:NCTC12858_00622

Subsystem: Lipoic acid metabolism